KBase model GCF_000016185.1: Reactions with no subsystem (part 1 of 2)
Organism: Rhodospirillum centenum SW
206 reactions and 196 genes.

reaction | equation | compartment | EC | gene rule | PMID
FACOAL160(ISO) | ATP + CoA + fa6 → PPi + AMP + fa6coa | cytosol | 6.2.1.3 | RC1_RS17570 and RC1_RS11155 and RC1_RS12095 and RC1_RS16920 and RC1_RS15730 and RC1_RS16850 and RC1_RS12920 and RC1_RS20240 and RC1_RS16880 | -
isohexadecanoyl-1-acylglycerol-3-phosphate O-acyltransferase | fa6coa + 1-isohexadecanoyl-sn-glycerol 3-phosphate → CoA + H+ + 1,2-diisohexadecanoyl-sn-glycerol 3-phosphate | cytosol | 2.3.1.51 | RC1_RS19590 and RC1_RS12505 | -
isohexadecanoyl-phosphatidate cytidylyltransferase | CTP + 1,2-diisohexadecanoyl-sn-glycerol 3-phosphate ⇌ PPi + H+ + CDP-1,2-diisohexadecanoylglycerol | cytosol | 2.7.7.41 | RC1_RS05745 | -
isohexadecanoyl-CDPdiacylglycerol-serine O-phosphatidyltransferase | L-Serine + CDP-1,2-diisohexadecanoylglycerol → CMP + 2 H+ + Diisohexadecanoylphosphatidylserine | cytosol | 2.7.8.8 | RC1_RS06835 | -
isohexadecanoyl-phosphatidylserine decarboxylase | 2 H+ + Diisohexadecanoylphosphatidylserine ⇌ CO2 + Diisohexadecanoylphosphatidylethanolamine | cytosol | 4.1.1.65 | RC1_RS06840 | -
isohexadecanoyl-CDPdiacylglycerol:sn-glycerol-3-phosphate 3-phosphatidyltransferase | Glycerol-3-phosphate + CDP-1,2-diisohexadecanoylglycerol ⇌ CMP + Diisohexadecanoylphosphatidylglycerophosphate | cytosol | 2.7.8.5 | RC1_RS07415 and RC1_RS14030 and RC1_RS09045 | -
isohexadecanoyl-glycerol-3-phosphate O-acyltransferase | Glycerol-3-phosphate + fa6coa → CoA + 1-isohexadecanoyl-sn-glycerol 3-phosphate | cytosol | 2.3.1.15 | RC1_RS06350 and RC1_RS07300 | -
14-methyl-pentadecanoyl-ACP:[acyl-carrier-protein] transferase | CoA + 2 H+ + 14-methyl-pentadecanoyl-ACP ⇌ fa6coa + ACP | cytosol | 2.3.1.0 | RC1_RS07530 | -
[Acyl-carrier-protein] acetyltransferase | CoA + Myristoyl-ACP ⇌ Myristoyl-CoA + ACP | cytosol | - | RC1_RS07530 | -
myristoyl-glycerol-3-phosphate O-acyltransferase | Glycerol-3-phosphate + Myristoyl-CoA → CoA + 1-tetradecanoyl-sn-glycerol 3-phosphate | cytosol | 2.3.1.15 | RC1_RS06350 and RC1_RS07300 | -
myristoyl-1-acylglycerol-3-phosphate O-acyltransferase | H+ + Myristoyl-CoA + 1-tetradecanoyl-sn-glycerol 3-phosphate → CoA + 1,2-ditetradecanoyl-sn-glycerol 3-phosphate | cytosol | 2.3.1.51 | RC1_RS19590 and RC1_RS12505 | -
stearyl-ACP:[acyl-carrier-protein] transferase | CoA + H+ + Octodecanoyl-ACP ⇌ strcoa + ACP | cytosol | 2.3.1.3 | RC1_RS07530 | -
stearoyl-1-acylglycerol-3-phosphate O-acyltransferase | H+ + strcoa + 1-octadecanoyl-sn-glycerol 3-phosphate → CoA + 1,2-dioctadecanoyl-sn-glycerol 3-phosphate | cytosol | 2.3.1.51 | RC1_RS19590 and RC1_RS12505 | -
13-methyl-tetra-decanoyl-ACP:[acyl-carrier-protein] transferase | CoA + 2 H+ + 13-methyl-tetra-decanoyl-ACP ⇌ fa3coa + ACP | cytosol | 2.3.1.0 | RC1_RS07530 | -
isopentadecanoyl-glycerol-3-phosphate O-acyltransferase | Glycerol-3-phosphate + fa3coa → CoA + 1-isopentadecanoyl-sn-glycerol 3-phosphate | cytosol | 2.3.1.15 | RC1_RS06350 and RC1_RS07300 | -
isopentadecanoyl-1-acylglycerol-3-phosphate O-acyltransferase | fa3coa + 1-isopentadecanoyl-sn-glycerol 3-phosphate → CoA + H+ + 1,2-diisopentadecanoyl-sn-glycerol 3-phosphate | cytosol | 2.3.1.51 | RC1_RS19590 and RC1_RS12505 | -
isopentadecanoyl-phosphatidate cytidylyltransferase | CTP + 1,2-diisopentadecanoyl-sn-glycerol 3-phosphate ⇌ PPi + H+ + CDP-1,2-diisopentadecanoylglycerol | cytosol | 2.7.7.41 | RC1_RS05745 | -
isopentadecanoyl-CDPdiacylglycerol:sn-glycerol-3-phosphate 3-phosphatidyltransferase | Glycerol-3-phosphate + CDP-1,2-diisopentadecanoylglycerol ⇌ CMP + Diisopentadecanoylphosphatidylglycerophosphate | cytosol | 2.7.8.5 | RC1_RS07415 and RC1_RS14030 and RC1_RS09045 | -
isopentadecanoyl-CDPdiacylglycerol-serine O-phosphatidyltransferase | L-Serine + CDP-1,2-diisopentadecanoylglycerol → CMP + 2 H+ + Diisopentadecanoylphosphatidylserine | cytosol | 2.7.8.8 | RC1_RS06835 | -
isopentadecanoyl-phosphatidylserine decarboxylase | 2 H+ + Diisopentadecanoylphosphatidylserine ⇌ CO2 + Diisopentadecanoylphosphatidylethanolamine | cytosol | 4.1.1.65 | RC1_RS06840 | -
2-methylbutanoyl-CoA:[acyl-carrier-protein] transferase | 2-Methylbutyryl-CoA + ACP ⇌ CoA + H+ + 2-methylbutyryl-ACP | cytosol | 2.3.1.0 | RC1_RS07530 | -
4-methyl-3-oxo-hexanoyl-ACP:malonyl-[acyl-carrier-protein] C-acyltransferase (decarboxylating) | Malonyl-acyl-carrierprotein- + 2-methylbutyryl-ACP → CO2 + ACP + 4-methyl-3-oxo-hexanoyl-ACP | cytosol | 2.3.1.0 | RC1_RS06345 and RC1_RS07515 | -
2-methylpropionyl-CoA:[acyl-carrier-protein] transferase | Isobutyryl-CoA + ACP ⇌ CoA + H+ + isobutyryl-ACP | cytosol | 2.3.1.0 | RC1_RS07530 | -
2-methylpropionyl-ACP:malonyl-[acyl-carrier-protein] C-acyltransferase (decarboxylating) | Malonyl-acyl-carrierprotein- + isobutyryl-ACP → CO2 + ACP + 4-methyl-3-oxo-pentanoyl-ACP | cytosol | 2.3.1.0 | RC1_RS06345 and RC1_RS07515 | -
14-methyl-hexa-decanoyl-ACP:[acyl-carrier-protein] transferase | CoA + 2 H+ + 14-methyl-hexa-decanoyl-ACP ⇌ fa12coa + ACP | cytosol | 2.3.1.0 | RC1_RS07530 | -
anteisoheptadecanoyl-1-acylglycerol-3-phosphate O-acyltransferase | fa12coa + 1-anteisoheptadecanoyl-sn-glycerol 3-phosphate → CoA + H+ + 1,2-dianteisoheptadecanoyl-sn-glycerol 3-phosphate | cytosol | 2.3.1.51 | RC1_RS19590 and RC1_RS12505 | -
anteisoheptadecanoyl-phosphatidate cytidylyltransferase | CTP + 1,2-dianteisoheptadecanoyl-sn-glycerol 3-phosphate ⇌ PPi + H+ + CDP-1,2-dianteisoheptadecanoylglycerol | cytosol | 2.7.7.41 | RC1_RS05745 | -
anteisoheptadecanoyl-CDPdiacylglycerol-serine O-phosphatidyltransferase | L-Serine + CDP-1,2-dianteisoheptadecanoylglycerol → CMP + 2 H+ + Dianteisoheptadecanoylphosphatidylserine | cytosol | 2.7.8.8 | RC1_RS06835 | -
anteisoheptadecanoyl-phosphatidylserine decarboxylase | 2 H+ + Dianteisoheptadecanoylphosphatidylserine ⇌ CO2 + Dianteisoheptadecanoylphosphatidylethanolamine | cytosol | 4.1.1.65 | RC1_RS06840 | -
GramNegativeBiomass auto biomass | 35.5403 H2O + 40.1102 ATP + 0.00309647 NAD + 0.00309647 NADP + 0.00309647 CoA + 0.00309647 FAD + 0.00309647 Pyridoxal phosphate + 0.00309647 S-Adenosyl-L-methionine + 0.219088 L-Glutamate + 0.00309647 Heme + 0.00309647 Mn2+ + 0.50987 Glycine + 0.00309647 Zn2+ + 0.427934 L-Alanine + 0.135407 GTP + 0.285438 L-Lysine + 0.200831 L-Aspartate + 0.00309647 GSH + 0.00309647 Sulfate + 0.246697 L-Arginine + 0.0841036 CTP + 0.219088 L-Glutamine + 0.179456 L-Serine + 0.00309647 TPP + 0.00309647 Cu2+ + 0.127801 L-Methionine + 0.0908319 UTP + 0.00309647 Ca2+ + 0.0472019 L-Tryptophan + 0.154519 L-Phenylalanine + 0.120677 L-Tyrosine + 0.0761465 L-Cysteine + 0.00309647 Tetrahydrofolate + 0.00309647 Cl- + 0.375389 L-Leucine + 0.00945019 dATP + 0.00309647 Putrescine + 0.0792636 L-Histidine + 0.184355 L-Proline + 0.200831 L-Asparagine + 0.00309647 Co2+ + 0.352233 L-Valine + 0.211073 L-Threonine + 0.00309647 Calomide + 0.00309647 10-Formyltetrahydrofolate + 0.00309647 K+ + 0.00309647 Riboflavin + 0.0225844 dGTP + 0.00309647 Mg + 0.00309647 Spermidine + 0.241799 L-Isoleucine + 0.00309647 5-Methyltetrahydrofolate + 0.0225844 dCTP + 0.00945019 TTP + 0.00309647 Siroheme + 0.0250106 Bactoprenyl diphosphate + 0.00309647 Fe2+ + 0.00309647 fe3 + 0.00309647 ACP + 0.00309647 2-Demethylmenaquinone 8 + 0.0250106 core oligosaccharide lipid A + 0.00309647 Menaquinone 8 + 0.010648 phosphatidylethanolamine dioctadecanoyl + 0.010648 Phosphatidylglycerol dioctadecanoyl + 0.00309647 Ubiquinone-8 + 0.0250106 Peptidoglycan polymer (n subunits) + 0.010648 Diisoheptadecanoylphosphatidylethanolamine + 0.010648 Dianteisoheptadecanoylphosphatidylethanolamine + 0.010648 Diisoheptadecanoylphosphatidylglycerol + 0.010648 Dianteisoheptadecanoylphosphatidylglycerol + 0.010648 Stearoylcardiolipin (B. subtilis) + 0.010648 Isoheptadecanoylcardiolipin (B. subtilis) + 0.010648 Anteisoheptadecanoylcardiolipin (B. subtilis) + Protein biosynthesis + DNA replication + RNA transcription → 40 ADP + 39.9969 Phosphate + 0.484587 PPi + 40 H+ + 0.00309647 Dimethylbenzimidazole + 0.00309647 Cobinamide + Biomass + 0.00309647 apo-ACP + 0.0250106 Peptidoglycan polymer (n-1 subunits) | cytosol | - | - | -
Teichoic acid (glucose substituted) export | Prenol-45n teichoic acid-glucose substituted + Peptidoglycan polymer (n-1 subunits) ⇌ H+ + Undecaprenylphosphate + glycerol teichoic acid (n=45), linked, glucose substituted | cytosol | 3.6.3.40 | RC1_RS03900 | -
Teichoic acid (unsubstituted) export | Prenol-45n teichoic acid + Peptidoglycan polymer (n-1 subunits) ⇌ H+ + Undecaprenylphosphate + glycerol teichoic acid (n=45), linked, unsubstituted | cytosol | 3.6.3.40 | RC1_RS03900 | -
Teichoic acid (D-alanine substituted) export | Prenol-45n teichoic acid-alanine substituted + Peptidoglycan polymer (n-1 subunits) ⇌ H+ + Undecaprenylphosphate + glycerol teichoic acid (n=45), linked, D-ala substituted | cytosol | 3.6.3.40 | RC1_RS03900 | -
Peptidoglycan subunit synthesis | Undecaprenyl-diphospho-N-acetylmuramoyl--N-acetylglucosamine-L-ala-D-glu-meso-2-6-diaminopimeloyl-D-ala-D-ala + Peptidoglycan polymer (n-1 subunits) ⇌ Bactoprenyl diphosphate + Peptidoglycan polymer (n subunits) | cytosol | - | RC1_RS07705 and RC1_RS12935 | -
anteisoheptadecanoyl-CDPdiacylglycerol:sn-glycerol-3-phosphate 3-phosphatidyltransferase | Glycerol-3-phosphate + CDP-1,2-dianteisoheptadecanoylglycerol ⇌ CMP + Dianteisoheptadecanoylphosphatidylglycerophosphate | cytosol | 2.7.8.5 | RC1_RS07415 and RC1_RS14030 and RC1_RS09045 | -
anteisoheptadecanoyl-Phosphatidylglycerophosphate phosphohydrolase | H2O + Dianteisoheptadecanoylphosphatidylglycerophosphate → Phosphate + H+ + Dianteisoheptadecanoylphosphatidylglycerol | cytosol | 3.1.3.27 | - | -
anteisoheptadecanoyl-cardiolipin synthase | 2 Dianteisoheptadecanoylphosphatidylglycerol → Glycerol + Anteisoheptadecanoylcardiolipin (B. subtilis) | cytosol | - | - | -
anteisoheptadecanoyl-glycerol-3-phosphate O-acyltransferase | Glycerol-3-phosphate + fa12coa → CoA + 1-anteisoheptadecanoyl-sn-glycerol 3-phosphate | cytosol | 2.3.1.15 | RC1_RS06350 and RC1_RS07300 | -
12-methyl-tetra-decanoyl-ACP:[acyl-carrier-protein] transferase | CoA + 2 H+ + 12-methyl-tetra-decanoyl-ACP ⇌ fa4coa + ACP | cytosol | 2.3.1.0 | RC1_RS07530 | -
anteisopentadecanoyl-glycerol-3-phosphate O-acyltransferase | Glycerol-3-phosphate + fa4coa → CoA + 1-anteisopentadecanoyl-sn-glycerol 3-phosphate | cytosol | 2.3.1.15 | RC1_RS06350 and RC1_RS07300 | -
anteisopentadecanoyl-1-acylglycerol-3-phosphate O-acyltransferase | fa4coa + 1-anteisopentadecanoyl-sn-glycerol 3-phosphate → CoA + H+ + 1,2-dianteisopentadecanoyl-sn-glycerol 3-phosphate | cytosol | 2.3.1.51 | RC1_RS19590 and RC1_RS12505 | -
anteisopentadecanoyl-phosphatidate cytidylyltransferase | CTP + 1,2-dianteisopentadecanoyl-sn-glycerol 3-phosphate ⇌ PPi + H+ + CDP-1,2-dianteisopentadecanoylglycerol | cytosol | 2.7.7.41 | RC1_RS05745 | -
anteisopentadecanoyl-CDPdiacylglycerol-serine O-phosphatidyltransferase | L-Serine + CDP-1,2-dianteisopentadecanoylglycerol → CMP + 2 H+ + Dianteisopentadecanoylphosphatidylserine | cytosol | 2.7.8.8 | RC1_RS06835 | -
anteisopentadecanoyl-phosphatidylserine decarboxylase | 2 H+ + Dianteisopentadecanoylphosphatidylserine ⇌ CO2 + Dianteisopentadecanoylphosphatidylethanolamine | cytosol | 4.1.1.65 | RC1_RS06840 | -
anteisopentadecanoyl-CDPdiacylglycerol:sn-glycerol-3-phosphate 3-phosphatidyltransferase | Glycerol-3-phosphate + CDP-1,2-dianteisopentadecanoylglycerol ⇌ CMP + Dianteisopentadecanoylphosphatidylglycerophosphate | cytosol | 2.7.8.5 | RC1_RS07415 and RC1_RS14030 and RC1_RS09045 | -
12-methyl-tridecanoyl-ACP:[acyl-carrier-protein] transferase | CoA + 2 H+ + 12-methyl-tridecanoyl-ACP ⇌ fa1coa + ACP | cytosol | 2.3.1.0 | RC1_RS07530 | -
isotetradecanoyl-1-acylglycerol-3-phosphate O-acyltransferase | fa1coa + 1-isotetradecanoyl-sn-glycerol 3-phosphate → CoA + H+ + 1,2-diisotetradecanoyl-sn-glycerol 3-phosphate | cytosol | 2.3.1.51 | RC1_RS19590 and RC1_RS12505 | -
isotetradecanoyl-phosphatidate cytidylyltransferase | CTP + 1,2-diisotetradecanoyl-sn-glycerol 3-phosphate ⇌ PPi + H+ + CDP-1,2-diisotetradecanoylglycerol | cytosol | 2.7.7.41 | RC1_RS05745 | -
isotetradecanoyl-CDPdiacylglycerol-serine O-phosphatidyltransferase | L-Serine + CDP-1,2-diisotetradecanoylglycerol → CMP + 2 H+ + Diisotetradecanoylphosphatidylserine | cytosol | 2.7.8.8 | RC1_RS06835 | -
isotetradecanoyl-phosphatidylserine decarboxylase | 2 H+ + Diisotetradecanoylphosphatidylserine ⇌ CO2 + Diisotetradecanoylphosphatidylethanolamine | cytosol | 4.1.1.65 | RC1_RS06840 | -
isotetradecanoyl-CDPdiacylglycerol:sn-glycerol-3-phosphate 3-phosphatidyltransferase | Glycerol-3-phosphate + CDP-1,2-diisotetradecanoylglycerol ⇌ CMP + Diisotetradecanoylphosphatidylglycerophosphate | cytosol | 2.7.8.5 | RC1_RS07415 and RC1_RS14030 and RC1_RS09045 | -
isotetradecanoyl-glycerol-3-phosphate O-acyltransferase | Glycerol-3-phosphate + fa1coa → CoA + 1-isotetradecanoyl-sn-glycerol 3-phosphate | cytosol | 2.3.1.15 | RC1_RS06350 and RC1_RS07300 | -
15-methyl-hexa-decanoyl-ACP:[acyl-carrier-protein] transferase | CoA + 2 H+ + 15-methyl-hexa-decanoyl-ACP ⇌ fa11coa + ACP | cytosol | 2.3.1.0 | RC1_RS07530 | -
isoheptadecanoyl-glycerol-3-phosphate O-acyltransferase | Glycerol-3-phosphate + fa11coa → CoA + 1-isoheptadecanoyl-sn-glycerol 3-phosphate | cytosol | 2.3.1.15 | RC1_RS06350 and RC1_RS07300 | -
isoheptadecanoyl-1-acylglycerol-3-phosphate O-acyltransferase | fa11coa + 1-isoheptadecanoyl-sn-glycerol 3-phosphate → CoA + H+ + 1,2-diisoheptadecanoyl-sn-glycerol 3-phosphate | cytosol | 2.3.1.51 | RC1_RS19590 and RC1_RS12505 | -
isoheptadecanoyl-phosphatidate cytidylyltransferase | CTP + 1,2-diisoheptadecanoyl-sn-glycerol 3-phosphate ⇌ PPi + H+ + CDP-1,2-diisoheptadecanoylglycerol | cytosol | 2.7.7.41 | RC1_RS05745 | -
isoheptadecanoyl-CDPdiacylglycerol-serine O-phosphatidyltransferase | L-Serine + CDP-1,2-diisoheptadecanoylglycerol → CMP + 2 H+ + Diisoheptadecanoylphosphatidylserine | cytosol | 2.7.8.8 | RC1_RS06835 | -
isoheptadecanoyl-phosphatidylserine decarboxylase | 2 H+ + Diisoheptadecanoylphosphatidylserine ⇌ CO2 + Diisoheptadecanoylphosphatidylethanolamine | cytosol | 4.1.1.65 | RC1_RS06840 | -
isoheptadecanoyl-CDPdiacylglycerol:sn-glycerol-3-phosphate 3-phosphatidyltransferase | Glycerol-3-phosphate + CDP-1,2-diisoheptadecanoylglycerol ⇌ CMP + Diisoheptadecanoylphosphatidylglycerophosphate | cytosol | 2.7.8.5 | RC1_RS07415 and RC1_RS14030 and RC1_RS09045 | -
isoheptadecanoyl-Phosphatidylglycerophosphate phosphohydrolase | H2O + Diisoheptadecanoylphosphatidylglycerophosphate → Phosphate + H+ + Diisoheptadecanoylphosphatidylglycerol | cytosol | 3.1.3.27 | - | -
isoheptadecanoyl-cardiolipin synthase | 2 Diisoheptadecanoylphosphatidylglycerol → Glycerol + Isoheptadecanoylcardiolipin (B. subtilis) | cytosol | - | - | -
3-methylbutanoyl-CoA:[acyl-carrier-protein] transferase | Isovaleryl-CoA + ACP ⇌ CoA + H+ + isovaleryl-ACP | cytosol | 2.3.1.0 | RC1_RS07530 | -
3-methylbutanoyl-ACP:malonyl-[acyl-carrier-protein] C-acyltransferase (decarboxylating) | Malonyl-acyl-carrierprotein- + isovaleryl-ACP → CO2 + ACP + 5-methyl-3-oxo-hexanoyl-ACP | cytosol | 2.3.1.0 | RC1_RS06345 and RC1_RS07515 | -
5-methyl-3-oxo-hexanoyl-ACP:NADP+ oxidoreductase | NADPH + H+ + 5-methyl-3-oxo-hexanoyl-ACP ⇌ NADP + 5-methyl-3-hydroxy-hexanoyl-ACP | cytosol | 1.1.1.0 | RC1_RS18035 and RC1_RS18905 and RC1_RS07525 and RC1_RS02585 and RC1_RS18990 and RC1_RS14090 and RC1_RS02590 | -
5-methyl-3-hydroxy-hexanoyl-ACP hydro-lyase | 5-methyl-3-hydroxy-hexanoyl-ACP → H2O + 5-methyl-trans-hex-2-enoyl-ACP | cytosol | 4.2.1.0 | - | -
5-methyl-trans-hex-2-enoyl-ACP:NAD+ oxidoreductase (A-specific) | NADH + H+ + 5-methyl-trans-hex-2-enoyl-ACP → NAD + 5-methyl-hexanoyl-ACP | cytosol | 1.3.1.0 | RC1_RS02720 and RC1_RS03065 | -
5-methyl-hexanoyl-ACP:malonyl-[acyl-carrier-protein] C-acyltransferase (decarboxylating) | Malonyl-acyl-carrierprotein- + 5-methyl-hexanoyl-ACP → CO2 + ACP + 7-methyl-3-oxo-octanoyl-ACP | cytosol | 2.3.1.0 | RC1_RS06345 and RC1_RS07515 | -
7-methyl-3-oxo-octanoyl-ACP:NADP+ oxidoreductase | NADPH + H+ + 7-methyl-3-oxo-octanoyl-ACP ⇌ NADP + 7-methyl-3-hydroxy-octanoyl-ACP | cytosol | 1.1.1.0 | RC1_RS18905 and RC1_RS07525 and RC1_RS02585 and RC1_RS18990 and RC1_RS02590 and RC1_RS14090 and RC1_RS18035 | -
7-methyl-3-hydroxy-octanoyl-ACP hydro-lyase | 7-methyl-3-hydroxy-octanoyl-ACP → H2O + 7-methyl-trans-oct-2-enoyl-ACP | cytosol | 4.2.1.0 | - | -
7-methyl-trans-oct-2-enoyl-ACP:NAD+ oxidoreductase (A-specific) | NADH + H+ + 7-methyl-trans-oct-2-enoyl-ACP → NAD + 7-methyl-octanoyl-ACP | cytosol | 1.3.1.0 | RC1_RS02720 and RC1_RS03065 | -
7-methyl-octanoyl-ACP:malonyl-[acyl-carrier-protein] C-acyltransferase (decarboxylating) | Malonyl-acyl-carrierprotein- + 7-methyl-octanoyl-ACP → CO2 + ACP + 9-methyl-3-oxo-decanoyl-ACP | cytosol | 2.3.1.0 | RC1_RS06345 and RC1_RS07515 | -
9-methyl-3-oxo-decanoyl-ACP:NADP+ oxidoreductase | NADPH + H+ + 9-methyl-3-oxo-decanoyl-ACP ⇌ NADP + 9-methyl-3-hydroxy-decanoyl-ACP | cytosol | 1.1.1.0 | RC1_RS18905 and RC1_RS18035 and RC1_RS07525 and RC1_RS02585 and RC1_RS18990 and RC1_RS14090 and RC1_RS02590 | -
9-methyl-3-hydroxy-decanoyl-ACP hydro-lyase | 9-methyl-3-hydroxy-decanoyl-ACP → H2O + 9-methyl-trans-dec-2-enoyl-ACP | cytosol | 4.2.1.0 | - | -
9-methyl-trans-dec-2-enoyl-ACP:NAD+ oxidoreductase (A-specific) | NADH + H+ + 9-methyl-trans-dec-2-enoyl-ACP → NAD + 9-methyl-decanoyl-ACP | cytosol | 1.3.1.0 | RC1_RS02720 and RC1_RS03065 | -
9-methyl-decanoyl-ACP:malonyl-[acyl-carrier-protein] C-acyltransferase (decarboxylating) | Malonyl-acyl-carrierprotein- + 9-methyl-decanoyl-ACP → CO2 + ACP + 11-methyl-3-oxo-dodecanoyl-ACP | cytosol | 2.3.1.0 | RC1_RS06345 and RC1_RS07515 | -
11-methyl-3-oxo-dodecanoyl-ACP:NADP+ oxidoreductase | NADPH + H+ + 11-methyl-3-oxo-dodecanoyl-ACP ⇌ NADP + 11-methyl-3-hydroxy-dodecanoyl-ACP | cytosol | 1.1.1.0 | RC1_RS18905 and RC1_RS07525 and RC1_RS02585 and RC1_RS18990 and RC1_RS02590 and RC1_RS14090 and RC1_RS18035 | -
11-methyl-3-hydroxy-dodecanoyl-ACP hydro-lyase | 11-methyl-3-hydroxy-dodecanoyl-ACP → H2O + 11-methyl-trans-dodec-2-enoyl-ACP | cytosol | 4.2.1.0 | - | -
11-methyl-trans-dodec-2-enoyl-ACP:NAD+ oxidoreductase (A-specific) | NADH + H+ + 11-methyl-trans-dodec-2-enoyl-ACP → NAD + 11-methyl-dodecanoyl-ACP | cytosol | 1.3.1.0 | RC1_RS02720 and RC1_RS03065 | -
11-methyl-dodecanoyl-ACP:malonyl-[acyl-carrier-protein] C-acyltransferase (decarboxylating) | Malonyl-acyl-carrierprotein- + 11-methyl-dodecanoyl-ACP → CO2 + ACP + 13-methyl-3-oxo-tetra-decanoyl-ACP | cytosol | 2.3.1.0 | RC1_RS06345 and RC1_RS07515 | -
13-methyl-3-oxo-tetra-decanoyl-ACP:NADP+ oxidoreductase | NADPH + H+ + 13-methyl-3-oxo-tetra-decanoyl-ACP ⇌ NADP + 13-methyl-3-hydroxy-tetra-decanoyl-ACP | cytosol | 1.1.1.0 | RC1_RS18905 and RC1_RS07525 and RC1_RS02585 and RC1_RS18990 and RC1_RS02590 and RC1_RS14090 and RC1_RS18035 | -
13-methyl-3-hydroxy-tetra-decanoyl-ACP hydro-lyase | 13-methyl-3-hydroxy-tetra-decanoyl-ACP → H2O + 13-methyl-trans-tetra-dec-2-enoyl-ACP | cytosol | 4.2.1.0 | - | -
13-methyl-trans-tetra-dec-2-enoyl-ACP:NAD+ oxidoreductase (A-specific) | NADH + H+ + 13-methyl-trans-tetra-dec-2-enoyl-ACP → NAD + 13-methyl-tetra-decanoyl-ACP | cytosol | 1.3.1.0 | RC1_RS02720 and RC1_RS03065 | -
13-methyl-tetra-decanoyl-ACP:malonyl-[acyl-carrier-protein] C-acyltransferase (decarboxylating) | Malonyl-acyl-carrierprotein- + 13-methyl-tetra-decanoyl-ACP → CO2 + ACP + 15-methyl-3-oxo-hexa-decanoyl-ACP | cytosol | 2.3.1.0 | RC1_RS06345 and RC1_RS07515 | -
15-methyl-3-oxo-hexa-decanoyl-ACP:NADP+ oxidoreductase | NADPH + H+ + 15-methyl-3-oxo-hexa-decanoyl-ACP ⇌ NADP + 15-methyl-3-hydroxy-hexa-decanoyl-ACP | cytosol | 1.1.1.0 | RC1_RS18905 and RC1_RS18035 and RC1_RS07525 and RC1_RS02585 and RC1_RS18990 and RC1_RS14090 and RC1_RS02590 | -
15-methyl-3-hydroxy-hexa-decanoyl-ACP hydro-lyase | 15-methyl-3-hydroxy-hexa-decanoyl-ACP → H2O + 15-methyl-trans-hexa-dec-2-enoyl-ACP | cytosol | 4.2.1.0 | - | -
15-methyl-trans-hexa-dec-2-enoyl-ACP:NAD+ oxidoreductase (A-specific) | NADH + H+ + 15-methyl-trans-hexa-dec-2-enoyl-ACP → NAD + 15-methyl-hexa-decanoyl-ACP | cytosol | 1.3.1.0 | RC1_RS02720 and RC1_RS03065 | -
4-methyl-3-oxo-pentanoyl-ACP:NADP+ oxidoreductase | NADPH + H+ + 4-methyl-3-oxo-pentanoyl-ACP ⇌ NADP + 4-methyl-3-hydroxy-pentanoyl-ACP | cytosol | 1.1.1.0 | RC1_RS18905 and RC1_RS07525 and RC1_RS02585 and RC1_RS18990 and RC1_RS02590 and RC1_RS14090 and RC1_RS18035 | -
4-methyl-3-oxo-hexanoyl-ACP:NADP+ oxidoreductase | NADPH + H+ + 4-methyl-3-oxo-hexanoyl-ACP ⇌ NADP + 4-methyl-3-hydroxy-hexanoyl-ACP | cytosol | 1.1.1.0 | RC1_RS18905 and RC1_RS18035 and RC1_RS07525 and RC1_RS02585 and RC1_RS18990 and RC1_RS14090 and RC1_RS02590 | -
4-methyl-3-hydroxy-hexanoyl-ACP hydro-lyase | 4-methyl-3-hydroxy-hexanoyl-ACP → H2O + 4-methyl-trans-hex-2-enoyl-ACP | cytosol | 4.2.1.0 | - | -
4-methyl-trans-hex-2-enoyl-ACP:NAD+ oxidoreductase (A-specific) | NADH + H+ + 4-methyl-trans-hex-2-enoyl-ACP → NAD + 4-methyl-hexanoyl-ACP | cytosol | 1.3.1.0 | RC1_RS02720 and RC1_RS03065 | -
4-methyl-hexanoyl-ACP:malonyl-[acyl-carrier-protein] C-acyltransferase (decarboxylating) | Malonyl-acyl-carrierprotein- + 4-methyl-hexanoyl-ACP → CO2 + ACP + 6-methyl-3-oxo-octanoyl-ACP | cytosol | 2.3.1.0 | RC1_RS06345 and RC1_RS07515 | -
6-methyl-3-oxo-octanoyl-ACP:NADP+ oxidoreductase | NADPH + H+ + 6-methyl-3-oxo-octanoyl-ACP ⇌ NADP + 6-methyl-3-hydroxy-octanoyl-ACP | cytosol | 1.1.1.0 | RC1_RS18905 and RC1_RS07525 and RC1_RS02585 and RC1_RS18990 and RC1_RS02590 and RC1_RS14090 and RC1_RS18035 | -
6-methyl-3-hydroxy-octanoyl-ACP hydro-lyase | 6-methyl-3-hydroxy-octanoyl-ACP → H2O + 6-methyl-trans-oct-2-enoyl-ACP | cytosol | 4.2.1.0 | - | -
6-methyl-trans-oct-2-enoyl-ACP:NAD+ oxidoreductase (A-specific) | NADH + H+ + 6-methyl-trans-oct-2-enoyl-ACP → NAD + 6-methyl-octanoyl-ACP | cytosol | 1.3.1.0 | RC1_RS02720 and RC1_RS03065 | -
6-methyl-octanoyl-ACP:malonyl-[acyl-carrier-protein] C-acyltransferase (decarboxylating) | Malonyl-acyl-carrierprotein- + 6-methyl-octanoyl-ACP → CO2 + ACP + 8-methyl-3-oxo-decanoyl-ACP | cytosol | 2.3.1.0 | RC1_RS06345 and RC1_RS07515 | -
8-methyl-3-oxo-decanoyl-ACP:NADP+ oxidoreductase | NADPH + H+ + 8-methyl-3-oxo-decanoyl-ACP ⇌ NADP + 8-methyl-3-hydroxy-decanoyl-ACP | cytosol | 1.1.1.0 | RC1_RS18905 and RC1_RS07525 and RC1_RS02585 and RC1_RS18990 and RC1_RS02590 and RC1_RS14090 and RC1_RS18035 | -
8-methyl-3-hydroxy-decanoyl-ACP hydro-lyase | 8-methyl-3-hydroxy-decanoyl-ACP → H2O + 8-methyl-trans-dec-2-enoyl-ACP | cytosol | 4.2.1.0 | - | -
8-methyl-trans-dec-2-enoyl-ACP:NAD+ oxidoreductase (A-specific) | NADH + H+ + 8-methyl-trans-dec-2-enoyl-ACP → NAD + 8-methyl-decanoyl-ACP | cytosol | 1.3.1.0 | RC1_RS02720 and RC1_RS03065 | -
8-methyl-decanoyl-ACP:malonyl-[acyl-carrier-protein] C-acyltransferase (decarboxylating) | Malonyl-acyl-carrierprotein- + 8-methyl-decanoyl-ACP → CO2 + ACP + 10-methyl-3-oxo-dodecanoyl-ACP | cytosol | 2.3.1.0 | RC1_RS06345 and RC1_RS07515 | -